# Atrazine degradation - Halomonas sp. M1
KEGG pathway hamz00791
Organism: Halomonas sp. M1 (Prokaryotes > Bacteria > other Gammaproteobacteria > Halomonas)
The steps and any description are KEGG's general ones. This genome's genes are matched to them by orthology.
Only part of this genome's gene assignments is listed here.
Class: Metabolism > Xenobiotics biodegradation and metabolism

Reactions:
Urea => CO2. Urea + H2O <=> CO2 + 2 Ammonia (R00131, EC 3.5.1.5). Catalysed by urease subunit alpha: ureC (P8S55_10150).
Urea-1-carboxylate => CO2. Urea-1-carboxylate + H2O <=> 2 CO2 + 2 Ammonia (R00005, EC 3.5.1.54). Catalysed by allophanate hydrolase: atzF (P8S55_04415).
Urea => HCO3-. Urea + 2 H2O <=> HCO3- + 2 Ammonia (R13420, EC 3.5.1.5). Catalysed by urease subunit alpha: ureC.
